galactolipid synthesis, prokaryotic pathway in an organism or community that the file does not name
Subsystem of Model Exported from COBRA Toolbox (emilpaulitz/PCM), a genome-scale metabolic model of an organism or community that the file does not name. It holds 28 reactions and 4 genes.

1. monogalactosyldiacylglycerol synthase (MGDGS_h1), EC 2.4.1.46
   UDP-alpha-D-galactose [chloroplast] + [GL0201] DG(16:0/16:0) [chloroplastMembrane] → Uridine diphosphate [chloroplast] + H+, proton [chloroplast] + [GL0501] MGDG(16:0/16:0) [chloroplastMembrane]
   Evidence: PMID 11553816

2. palmitoyl-(glycerolipid) 7-desaturase (FAD5_h1), EC 1.14.19.42
   O2, oxygen [chloroplast] + 2 H+, proton [chloroplast] + 2 Reduced ferredoxin [chloroplast] + [GL0501] MGDG(16:0/16:0) [chloroplastMembrane] → 2 H2O, water [chloroplast] + 2 Oxidized ferredoxin [chloroplast] + [GL0501] MGDG(16:0/16:1(7Z)) [chloroplastMembrane]
   Genes: ATTul_0_3G24930
   Evidence: PMID 15579662

3. palmitoyl-(glycerolipid) 7-desaturase (FAD5_h2), EC 1.14.19.42
   O2, oxygen [chloroplast] + 2 H+, proton [chloroplast] + 2 Reduced ferredoxin [chloroplast] + [GL0501] MGDG(16:0/16:1(7Z)) [chloroplastMembrane] → 2 H2O, water [chloroplast] + 2 Oxidized ferredoxin [chloroplast] + [GL0501] MGDG(16:1(7Z)/16:1(7Z)) [chloroplastMembrane]
   Genes: ATTul_0_3G24930
   Evidence: PMID 15579662

4. omega-6 fatty acid desaturase, chloroplastic (FAD6_h1), EC 1.14.19.23
   O2, oxygen [chloroplast] + 2 H+, proton [chloroplast] + 2 Reduced ferredoxin [chloroplast] + [GL0501] MGDG(16:1(7Z)/16:1(7Z)) [chloroplastMembrane] → 2 H2O, water [chloroplast] + 2 Oxidized ferredoxin [chloroplast] + [GL0501] MGDG(16:1(7Z)/16:2(7Z,10Z)) [chloroplastMembrane]
   Genes: ATTul_0_4G38480

5. omega-6 fatty acid desaturase, chloroplastic (FAD6_h2), EC 1.14.19.23
   O2, oxygen [chloroplast] + 2 H+, proton [chloroplast] + 2 Reduced ferredoxin [chloroplast] + [GL0501] MGDG(16:1(7Z)/16:2(7Z,10Z)) [chloroplastMembrane] → 2 H2O, water [chloroplast] + 2 Oxidized ferredoxin [chloroplast] + [GL0501] MGDG(16:2(7Z,10Z)/16:2(7Z,10Z)) [chloroplastMembrane]
   Genes: ATTul_0_4G38480

6. sn-2 acyl-lipid omega-3 desaturase, chloroplastic (FAD7_8_h1), EC 1.14.19.35
   O2, oxygen [chloroplast] + 2 H+, proton [chloroplast] + 2 Reduced ferredoxin [chloroplast] + [GL0501] MGDG(16:2(7Z,10Z)/16:2(7Z,10Z)) [chloroplastMembrane] → 2 H2O, water [chloroplast] + 2 Oxidized ferredoxin [chloroplast] + [GL0501] MGDG(16:2(7Z,10Z)/16:3(7Z,10Z,13Z)) [chloroplastMembrane]
   Genes: ATTul_0_3G20010 or ATTul_0_5G14270
   Evidence: PMID 15545277

7. digalactosyldiacylglycerol synthase (DGDGS_h3), EC 2.4.1.241
   UDP-alpha-D-galactose [chloroplast] + [GL0501] MGDG(16:1(7Z)/16:1(7Z)) [chloroplastMembrane] → Uridine diphosphate [chloroplast] + H+, proton [chloroplast] + [GL0501] DGDG(16:1(7Z)/16:1(7Z)) [chloroplastMembrane]

8. palmitoyl-(glycerolipid) 7-desaturase (FAD5_h3), EC 1.14.19.42
   O2, oxygen [chloroplast] + 2 H+, proton [chloroplast] + 2 Reduced ferredoxin [chloroplast] + [GL0501] MGDG(18:1(9Z)/16:0), prokaryotic [chloroplastMembrane] → 2 H2O, water [chloroplast] + 2 Oxidized ferredoxin [chloroplast] + [GL0501] MGDG(18:1(9Z)/16:1(7Z)), prokaryotic [chloroplastMembrane]
   Genes: ATTul_0_3G24930
   Evidence: PMID 15579662

9. omega-6 fatty acid desaturase, chloroplastic (FAD6_h3), EC 1.14.19.23
   O2, oxygen [chloroplast] + 2 H+, proton [chloroplast] + 2 Reduced ferredoxin [chloroplast] + [GL0501] MGDG(18:1(9Z)/16:1(7Z)), prokaryotic [chloroplastMembrane] → 2 H2O, water [chloroplast] + 2 Oxidized ferredoxin [chloroplast] + [GL0501] MGDG(18:2(9Z,12Z)/16:1(7Z)), prokaryotic [chloroplastMembrane]
   Genes: ATTul_0_4G38480

10. omega-6 fatty acid desaturase, chloroplastic (FAD6_h5), EC 1.14.19.23
   O2, oxygen [chloroplast] + 2 H+, proton [chloroplast] + 2 Reduced ferredoxin [chloroplast] + [GL0501] MGDG(18:2(9Z,12Z)/16:1(7Z)), prokaryotic [chloroplastMembrane] → 2 H2O, water [chloroplast] + 2 Oxidized ferredoxin [chloroplast] + [GL0501] MGDG(18:2(9Z,12Z)/16:2(7Z,10Z)), prokaryotic [chloroplastMembrane]
   Genes: ATTul_0_4G38480

11. sn-2 acyl-lipid omega-3 desaturase, chloroplastic (FAD7_8_h3), EC 1.14.19.35
   O2, oxygen [chloroplast] + 2 H+, proton [chloroplast] + 2 Reduced ferredoxin [chloroplast] + [GL0501] MGDG(18:2(9Z,12Z)/16:2(7Z,10Z)), prokaryotic [chloroplastMembrane] → 2 H2O, water [chloroplast] + 2 Oxidized ferredoxin [chloroplast] + [GL0501] MGDG(18:2(9Z,12Z)/16:3(7Z,10Z,13Z)), prokaryotic [chloroplastMembrane]
   Genes: ATTul_0_3G20010 or ATTul_0_5G14270
   Evidence: PMID 15545277

12. sn-2 acyl-lipid omega-3 desaturase, chloroplastic (FAD7_8_h5), EC 1.14.19.35
   O2, oxygen [chloroplast] + 2 H+, proton [chloroplast] + 2 Reduced ferredoxin [chloroplast] + [GL0501] MGDG(18:2(9Z,12Z)/16:3(7Z,10Z,13Z)), prokaryotic [chloroplastMembrane] → 2 H2O, water [chloroplast] + 2 Oxidized ferredoxin [chloroplast] + [GL0501] MGDG(18:3(9Z,12Z,15Z)/16:3(7Z,10Z,13Z)), prokaryotic [chloroplastMembrane]
   Genes: ATTul_0_3G20010 or ATTul_0_5G14270
   Evidence: PMID 15545277

13. digalactosyldiacylglycerol synthase (DGDGS_h12), EC 2.4.1.241
   UDP-alpha-D-galactose [chloroplast] + [GL0501] MGDG(18:3(9Z,12Z,15Z)/16:3(7Z,10Z,13Z)), prokaryotic [chloroplastMembrane] → Uridine diphosphate [chloroplast] + H+, proton [chloroplast] + [GL0501] DGDG(18:3(9Z,12Z,15Z)/16:3(7Z,10Z,13Z)), prokaryotic [chloroplastMembrane]

14. omega-6 fatty acid desaturase, chloroplastic (FAD6_h4), EC 1.14.19.23
   O2, oxygen [chloroplast] + 2 H+, proton [chloroplast] + 2 Reduced ferredoxin [chloroplast] + [GL0501] MGDG(18:1(9Z)/16:1(7Z)), prokaryotic [chloroplastMembrane] → 2 H2O, water [chloroplast] + 2 Oxidized ferredoxin [chloroplast] + [GL0501] MGDG(18:1(9Z)/16:2(7Z,10Z)), prokaryotic [chloroplastMembrane]
   Genes: ATTul_0_4G38480

15. omega-6 fatty acid desaturase, chloroplastic (FAD6_h6), EC 1.14.19.23
   O2, oxygen [chloroplast] + 2 H+, proton [chloroplast] + 2 Reduced ferredoxin [chloroplast] + [GL0501] MGDG(18:1(9Z)/16:2(7Z,10Z)), prokaryotic [chloroplastMembrane] → 2 H2O, water [chloroplast] + 2 Oxidized ferredoxin [chloroplast] + [GL0501] MGDG(18:2(9Z,12Z)/16:2(7Z,10Z)), prokaryotic [chloroplastMembrane]
   Genes: ATTul_0_4G38480

16. sn-2 acyl-lipid omega-3 desaturase, chloroplastic (FAD7_8_h4), EC 1.14.19.35
   O2, oxygen [chloroplast] + 2 H+, proton [chloroplast] + 2 Reduced ferredoxin [chloroplast] + [GL0501] MGDG(18:2(9Z,12Z)/16:2(7Z,10Z)), prokaryotic [chloroplastMembrane] → 2 H2O, water [chloroplast] + 2 Oxidized ferredoxin [chloroplast] + [GL0501] MGDG(18:3(9Z,12Z,15Z)/16:2(7Z,10Z)), prokaryotic [chloroplastMembrane]
   Genes: ATTul_0_3G20010 or ATTul_0_5G14270
   Evidence: PMID 15545277

17. sn-2 acyl-lipid omega-3 desaturase, chloroplastic (FAD7_8_h6), EC 1.14.19.35
   O2, oxygen [chloroplast] + 2 H+, proton [chloroplast] + 2 Reduced ferredoxin [chloroplast] + [GL0501] MGDG(18:3(9Z,12Z,15Z)/16:2(7Z,10Z)), prokaryotic [chloroplastMembrane] → 2 H2O, water [chloroplast] + 2 Oxidized ferredoxin [chloroplast] + [GL0501] MGDG(18:3(9Z,12Z,15Z)/16:3(7Z,10Z,13Z)), prokaryotic [chloroplastMembrane]
   Genes: ATTul_0_3G20010 or ATTul_0_5G14270
   Evidence: PMID 15545277

18. omega-6 fatty acid desaturase, chloroplastic (FAD6_h7), EC 1.14.19.23
   O2, oxygen [chloroplast] + 2 H+, proton [chloroplast] + 2 Reduced ferredoxin [chloroplast] + [GL0501] MGDG(16:0/16:1(7Z)) [chloroplastMembrane] → 2 H2O, water [chloroplast] + 2 Oxidized ferredoxin [chloroplast] + [GL0501] MGDG(16:0/16:2(7Z,10Z)) [chloroplastMembrane]
   Genes: ATTul_0_4G38480

19. sn-2 acyl-lipid omega-3 desaturase, chloroplastic (FAD7_8_h2), EC 1.14.19.35
   O2, oxygen [chloroplast] + 2 H+, proton [chloroplast] + 2 Reduced ferredoxin [chloroplast] + [GL0501] MGDG(16:0/16:2(7Z,10Z)) [chloroplastMembrane] → 2 H2O, water [chloroplast] + 2 Oxidized ferredoxin [chloroplast] + [GL0501] MGDG(16:0/16:3(7Z,10Z,13Z)) [chloroplastMembrane]
   Genes: ATTul_0_3G20010 or ATTul_0_5G14270
   Evidence: PMID 15545277

20. omega-6 fatty acid desaturase, chloroplastic (FAD6_h10), EC 1.14.19.23
   O2, oxygen [chloroplast] + 2 H+, proton [chloroplast] + 2 Reduced ferredoxin [chloroplast] + [GL0501] DGDG(18:1(9Z)/16:0), prokaryotic [chloroplastMembrane] → 2 H2O, water [chloroplast] + 2 Oxidized ferredoxin [chloroplast] + [GL0501] DGDG(18:2(9Z,12Z)/16:0), prokaryotic [chloroplastMembrane]
   Genes: ATTul_0_4G38480

21. sn-2 acyl-lipid omega-3 desaturase, chloroplastic (FAD7_8_h8), EC 1.14.19.35
   O2, oxygen [chloroplast] + 2 H+, proton [chloroplast] + 2 Reduced ferredoxin [chloroplast] + [GL0501] DGDG(18:2(9Z,12Z)/16:0), prokaryotic [chloroplastMembrane] → 2 H2O, water [chloroplast] + 2 Oxidized ferredoxin [chloroplast] + [GL0501] DGDG(18:3(9Z,12Z,15Z)/16:0), prokaryotic [chloroplastMembrane]
   Genes: ATTul_0_3G20010 or ATTul_0_5G14270
   Evidence: PMID 15545277

22. omega-6 fatty acid desaturase, chloroplastic (FAD6_h11), EC 1.14.19.23
   O2, oxygen [chloroplast] + 2 H+, proton [chloroplast] + 2 Reduced ferredoxin [chloroplast] + [GL0501] DGDG(18:1(9Z)/16:2(7Z,10Z)), prokaryotic [chloroplastMembrane] → 2 H2O, water [chloroplast] + 2 Oxidized ferredoxin [chloroplast] + [GL0501] DGDG(18:2(9Z,12Z)/16:2(7Z,10Z)), prokaryotic [chloroplastMembrane]
   Genes: ATTul_0_4G38480

23. sn-2 acyl-lipid omega-3 desaturase, chloroplastic (FAD7_8_h9), EC 1.14.19.35
   O2, oxygen [chloroplast] + 2 H+, proton [chloroplast] + 2 Reduced ferredoxin [chloroplast] + [GL0501] DGDG(18:2(9Z,12Z)/16:2(7Z,10Z)), prokaryotic [chloroplastMembrane] → 2 H2O, water [chloroplast] + 2 Oxidized ferredoxin [chloroplast] + [GL0501] DGDG(18:3(9Z,12Z,15Z)/16:2(7Z,10Z)), prokaryotic [chloroplastMembrane]
   Genes: ATTul_0_3G20010 or ATTul_0_5G14270
   Evidence: PMID 15545277

24. omega-6 fatty acid desaturase, chloroplastic (FAD6_h8), EC 1.14.19.23
   O2, oxygen [chloroplast] + 2 H+, proton [chloroplast] + 2 Reduced ferredoxin [chloroplast] + [GL0501] DGDG(16:1(7Z)/16:1(7Z)) [chloroplastMembrane] → 2 H2O, water [chloroplast] + 2 Oxidized ferredoxin [chloroplast] + [GL0501] DGDG(16:1(7Z)_16:2(7Z,10Z)) [chloroplastMembrane]
   Genes: ATTul_0_4G38480

25. omega-6 fatty acid desaturase, chloroplastic (FAD6_h9), EC 1.14.19.23
   O2, oxygen [chloroplast] + 2 H+, proton [chloroplast] + 2 Reduced ferredoxin [chloroplast] + [GL0501] DGDG(16:1(7Z)_16:2(7Z,10Z)) [chloroplastMembrane] → 2 H2O, water [chloroplast] + 2 Oxidized ferredoxin [chloroplast] + [GL0501] DGDG(16:2(7Z,10Z)/16:2(7Z,10Z)) [chloroplastMembrane]
   Genes: ATTul_0_4G38480

26. sn-2 acyl-lipid omega-3 desaturase, chloroplastic (FAD7_8_h7), EC 1.14.19.35
   O2, oxygen [chloroplast] + 2 H+, proton [chloroplast] + 2 Reduced ferredoxin [chloroplast] + [GL0501] DGDG(16:2(7Z,10Z)/16:2(7Z,10Z)) [chloroplastMembrane] → 2 H2O, water [chloroplast] + 2 Oxidized ferredoxin [chloroplast] + [GL0501] DGDG(16:2(7Z,10Z)/16:3(7Z,10Z,13Z)) [chloroplastMembrane]
   Genes: ATTul_0_3G20010 or ATTul_0_5G14270
   Evidence: PMID 15545277

27. sn-2 acyl-lipid omega-3 desaturase, chloroplastic (FAD7_8_h10), EC 1.14.19.35
   O2, oxygen [chloroplast] + 2 H+, proton [chloroplast] + 2 Reduced ferredoxin [chloroplast] + [GL0501] DGDG(18:2(9Z,12Z)/16:3(7Z,10Z,13Z)), prokaryotic [chloroplastMembrane] → 2 H2O, water [chloroplast] + 2 Oxidized ferredoxin [chloroplast] + [GL0501] DGDG(18:3(9Z,12Z,15Z)/16:3(7Z,10Z,13Z)), prokaryotic [chloroplastMembrane]
   Genes: ATTul_0_3G20010 or ATTul_0_5G14270
   Evidence: PMID 15545277

28. monogalactosyldiacylglycerol synthase (MGDGS_h2), EC 2.4.1.46
   UDP-alpha-D-galactose [chloroplast] + [GL0201] DG(18:1(9Z)/16:0), prokaryotic [chloroplastMembrane] → Uridine diphosphate [chloroplast] + H+, proton [chloroplast] + [GL0501] MGDG(18:1(9Z)/16:0), prokaryotic [chloroplastMembrane]
   Evidence: PMID 11553816

Genes: ATTul_0_3G24930, ATTul_0_4G38480, ATTul_0_3G20010, ATTul_0_5G14270